# Biosynthesis of cofactors - Halobacillus naozhouensis (part 2 of 2)
KEGG pathway hnz01240
Organism: Halobacillus naozhouensis (Prokaryotes > Bacteria > Bacilli > Halobacillus)
Genes are placed on KEGG's reference pathway by orthology. The organism may not use every step.

## Heme biosynthesis, plants and bacteria, glutamate => heme (module M00121, partly present)
10. Protoporphyrin => Heme. Protoporphyrin + Fe2+ <=> Heme + 2 H+ (R00310, EC 4.98.1.1). Catalysed by protoporphyrin/coproporphyrin ferrochelatase: hemH.

## Thiamine biosynthesis, prokaryotes, AIR (+ DXP/tyrosine) => TMP/TPP (module M00127, partly present)
1. Sulfur-carrier protein => Adenylyl-[sulfur-carrier protein]. Sulfur-carrier protein + ATP <=> Adenylyl-[sulfur-carrier protein] + Diphosphate (R07459, EC 2.7.7.73). Catalysed by sulfur carrier protein ThiS adenylyltransferase: P9989_01710.
2. Adenylyl-[sulfur-carrier protein] => Thiocarboxy-[sulfur-carrier protein]. [Enzyme]-S-sulfanylcysteine + Adenylyl-[sulfur-carrier protein] + Reduced acceptor <=> AMP + Thiocarboxy-[sulfur-carrier protein] + [Enzyme]-cysteine + Acceptor (R07461, EC 2.8.1.4). Catalysed by tRNA uracil 4-sulfurtransferase: thiI (P9989_14050).
3. New starting compound: L-Tyrosine => Iminoglycine. L-Tyrosine + S-Adenosyl-L-methionine + Reduced acceptor <=> Iminoglycine + 4-Cresol + 5'-Deoxyadenosine + L-Methionine + Acceptor (R10246, EC 4.1.99.19). Catalysed by 2-iminoacetate synthase: thiH (P9989_01475).
4. 1-Deoxy-D-xylulose 5-phosphate + Iminoglycine + Thiocarboxy-[sulfur-carrier protein] => 2-[(2R,5Z)-2-Carboxy-4-methylthiazol-5(2H)-ylidene]ethyl phosphate. 1-Deoxy-D-xylulose 5-phosphate + Iminoglycine + Thiocarboxy-[sulfur-carrier protein] <=> 2-[(2R,5Z)-2-Carboxy-4-methylthiazol-5(2H)-ylidene]ethyl phosphate + Sulfur-carrier protein + 2 H2O (R10247, EC 2.8.1.10). Catalysed by thiazole synthase: P9989_01470.
5. 2-[(2R,5Z)-2-Carboxy-4-methylthiazol-5(2H)-ylidene]ethyl phosphate <=> 2-(2-Carboxy-4-methylthiazol-5-yl)ethyl phosphate (R09977, EC 5.3.99.10). Catalysed by thiazole tautomerase (transcriptional regulator TenI): P9989_01480.
6. New starting compound: Aminoimidazole ribotide => 4-Amino-2-methyl-5-(phosphooxymethyl)pyrimidine. Reaction R03472. No gene is listed for this step.
7. 4-Amino-2-methyl-5-(phosphooxymethyl)pyrimidine => 4-Amino-5-hydroxymethyl-2-methylpyrimidine diphosphate. ATP + 4-Amino-2-methyl-5-(phosphooxymethyl)pyrimidine <=> ADP + 4-Amino-5-hydroxymethyl-2-methylpyrimidine diphosphate (R04509, EC 2.7.4.7). Catalysed by hydroxymethylpyrimidine/phosphomethylpyrimidine kinase: thiD (P9989_20510).
8. 4-Amino-5-hydroxymethyl-2-methylpyrimidine diphosphate + 2-(2-Carboxy-4-methylthiazol-5-yl)ethyl phosphate => Thiamin monophosphate. 4-Amino-5-hydroxymethyl-2-methylpyrimidine diphosphate + 2-(2-Carboxy-4-methylthiazol-5-yl)ethyl phosphate <=> Thiamin monophosphate + Diphosphate + CO2 (R10712, EC 2.5.1.3). Catalysed by thiamine-phosphate pyrophosphorylase: thiE (P9989_20500).
9. Thiamin monophosphate => Thiamin diphosphate. ATP + Thiamin monophosphate <=> ADP + Thiamin diphosphate (R00617, EC 2.7.4.16). Catalysed by thiamine-monophosphate kinase: thiL (P9989_02435).

## Cobalamin biosynthesis, cobyrinate a,c-diamide => cobalamin (module M00122, partly present)
1. Cob(II)yrinate a,c diamide => Adenosyl cobyrinate a,c diamide. 2 ATP + 2 Cob(II)yrinate a,c diamide + [Reduced NADPH---hemoprotein reductase] <=> 2 Triphosphate + 2 Adenosyl cobyrinate a,c diamide + [Oxidized NADPH---hemoprotein reductase] (R12184, EC 2.5.1.17). Catalysed by cob(I)alamin adenosyltransferase: P9989_05970, P9989_20730.
2. Adenosyl cobyrinate a,c diamide => Adenosyl cobyrinate hexaamide. Adenosyl cobyrinate a,c diamide + 4 L-Glutamine + 4 ATP + 4 H2O <=> Adenosyl cobyrinate hexaamide + 4 L-Glutamate + 4 Orthophosphate + 4 ADP (R05225, EC 6.3.5.10). Catalysed by adenosylcobyric acid synthase: P9989_20750.
3. Adenosyl cobyrinate hexaamide => Adenosyl cobinamide. ATP + Adenosyl cobyrinate hexaamide + (R)-1-Aminopropan-2-ol <=> ADP + Orthophosphate + Adenosyl cobinamide (R07302, EC 6.3.1.10). Catalysed by adenosylcobinamide-phosphate synthase: cbiB (P9989_20765).
4. Adenosyl cobinamide => Adenosyl cobinamide phosphate. Adenosyl cobinamide + ATP <=> Adenosyl cobinamide phosphate + ADP (R05221, EC 2.7.1.156). Catalysed by adenosylcobinamide kinase / adenosylcobinamide-phosphate guanylyltransferase: P9989_20755. Alternatively: Adenosyl cobinamide + GTP <=> Adenosyl cobinamide phosphate + GDP (R06558, EC 2.7.1.156). Catalysed by adenosylcobinamide kinase / adenosylcobinamide-phosphate guanylyltransferase: P9989_20755.
* Alternative to steps 3-4: Adenosyl cobyrinate hexaamide => Adenosyl cobinamide phosphate. Adenosyl cobyrinate hexaamide + D-1-Aminopropan-2-ol O-phosphate + ATP <=> Adenosyl cobinamide phosphate + ADP + Orthophosphate (R06529, EC 6.3.1.10). Catalysed by adenosylcobinamide-phosphate synthase: cbiB.
5. Adenosyl cobinamide phosphate => Adenosine-GDP-cobinamide. Adenosyl cobinamide phosphate + GTP <=> Adenosine-GDP-cobinamide + Diphosphate (R05222, EC 2.7.7.62). Catalysed by adenosylcobinamide kinase / adenosylcobinamide-phosphate guanylyltransferase: P9989_20755.
6. New starting compound: Dimethylbenzimidazole => N1-(5-Phospho-alpha-D-ribosyl)-5,6-dimethylbenzimidazole. Reaction R04148. No gene is listed for this step.
7. N1-(5-Phospho-alpha-D-ribosyl)-5,6-dimethylbenzimidazole => alpha-Ribazole. Reaction R04594. No gene is listed for this step.
8. Adenosine-GDP-cobinamide + alpha-Ribazole => Cobamide coenzyme. Cobamide coenzyme + GMP <=> Adenosine-GDP-cobinamide + alpha-Ribazole (R05223, EC 2.7.8.26). Catalysed by adenosylcobinamide-GDP ribazoletransferase: P9989_20745.

## Pimeloyl-ACP biosynthesis, BioC-BioH pathway, malonyl-ACP => pimeloyl-ACP (module M00572, partly present)
1. Malonyl-[acyl-carrier protein] => Malonyl-[acp] methyl ester. Reaction R09543. No gene is listed for this step.
2. Malonyl-[acp] methyl ester => 3-Ketoglutaryl-[acp] methyl ester. Malonyl-[acp] methyl ester + Malonyl-[acyl-carrier protein] <=> 3-Ketoglutaryl-[acp] methyl ester + CO2 + Acyl-carrier protein (R10115, EC 2.3.1.179). Catalysed by 3-oxoacyl-[acyl-carrier-protein] synthase II: fabF (P9989_07290).
3. 3-Ketoglutaryl-[acp] methyl ester => 3-Hydroxyglutaryl-[acp] methyl ester. 3-Ketoglutaryl-[acp] methyl ester + NADPH + H+ <=> 3-Hydroxyglutaryl-[acp] methyl ester + NADP+ (R10116, EC 1.1.1.100). Catalysed by 3-oxoacyl-[acyl-carrier protein] reductase: P9989_01465, P9989_04160, P9989_04305, P9989_04490, fabG (P9989_10240), P9989_10730, P9989_14010, P9989_16235, fabG (P9989_16760).
4. 3-Hydroxyglutaryl-[acp] methyl ester => Enoylglutaryl-[acp] methyl ester. 3-Hydroxyglutaryl-[acp] methyl ester <=> Enoylglutaryl-[acp] methyl ester + H2O (R10117, EC 4.2.1.59). Catalysed by 3-hydroxyacyl-[acyl-carrier-protein] dehydratase: fabZ (P9989_18610).
5. Enoylglutaryl-[acp] methyl ester => Glutaryl-[acp] methyl ester. Enoylglutaryl-[acp] methyl ester + NADPH + H+ <=> Glutaryl-[acp] methyl ester + NADP+ (R10118, EC 1.3.1.10). Catalysed by enoyl-[acyl-carrier protein] reductase I: fabI (P9989_07440), fabI (P9989_08755).
6. Glutaryl-[acp] methyl ester => 3-Ketopimeloyl-[acp] methyl ester. Glutaryl-[acp] methyl ester + Malonyl-[acyl-carrier protein] <=> 3-Ketopimeloyl-[acp] methyl ester + CO2 + Acyl-carrier protein (R10119, EC 2.3.1.179). Catalysed by 3-oxoacyl-[acyl-carrier-protein] synthase II: fabF.
7. 3-Ketopimeloyl-[acp] methyl ester => 3-Hydroxypimeloyl-[acp] methyl ester. 3-Ketopimeloyl-[acp] methyl ester + NADPH + H+ <=> 3-Hydroxypimeloyl-[acp] methyl ester + NADP+ (R10120, EC 1.1.1.100). Catalysed by 3-oxoacyl-[acyl-carrier protein] reductase: P9989_01465, P9989_04160, P9989_04305, P9989_04490, fabG, P9989_10730, P9989_14010, P9989_16235.
8. 3-Hydroxypimeloyl-[acp] methyl ester => Enoylpimeloyl-[acp] methyl ester. 3-Hydroxypimeloyl-[acp] methyl ester <=> Enoylpimeloyl-[acp] methyl ester + H2O (R10121, EC 4.2.1.59). Catalysed by 3-hydroxyacyl-[acyl-carrier-protein] dehydratase: fabZ.
9. Enoylpimeloyl-[acp] methyl ester => Pimeloyl-[acyl-carrier protein] methyl ester. Enoylpimeloyl-[acp] methyl ester + NADPH + H+ <=> Pimeloyl-[acyl-carrier protein] methyl ester + NADP+ (R10122, EC 1.3.1.10). Catalysed by enoyl-[acyl-carrier protein] reductase I: fabI.
10. Pimeloyl-[acyl-carrier protein] methyl ester => Pimeloyl-[acyl-carrier protein]. Reaction R09725. No gene is listed for this step.

## De novo pyrimidine biosynthesis, glutamine (+ PRPP) => UMP (module M00051, partly present)
1. L-Glutamine => Carbamoyl phosphate. 2 ATP + L-Glutamine + HCO3- + H2O <=> 2 ADP + Orthophosphate + L-Glutamate + Carbamoyl phosphate (R00575, EC 6.3.5.5). Catalysed by carbamoyl-phosphate synthase large subunit: carB (P9989_10055), P9989_20245; carbamoyl-phosphate synthase small subunit: P9989_10050, P9989_20250.
2. Carbamoyl phosphate => N-Carbamoyl-L-aspartate. Carbamoyl phosphate + L-Aspartate <=> Orthophosphate + N-Carbamoyl-L-aspartate (R01397, EC 2.1.3.2). Catalysed by aspartate carbamoyltransferase catalytic subunit: P9989_10040.
3. N-Carbamoyl-L-aspartate => (S)-Dihydroorotate. (S)-Dihydroorotate + H2O <=> N-Carbamoyl-L-aspartate (R01993, EC 3.5.2.3). Catalysed by dihydroorotase: P9989_08490, P9989_10045.
4. (S)-Dihydroorotate => Orotate. (S)-Dihydroorotate + NAD+ <=> Orotate + H+ + NADH (R01869, EC 1.3.1.14). Catalysed by dihydroorotate dehydrogenase electron transfer subunit: P9989_10060; dihydroorotate dehydrogenase (NAD+) catalytic subunit: P9989_10065.
5. Orotate + 5-Phospho-alpha-D-ribose 1-diphosphate => Orotidine 5'-phosphate. Orotidine 5'-phosphate + Diphosphate <=> Orotate + 5-Phospho-alpha-D-ribose 1-diphosphate (R01870, EC 2.4.2.10). Catalysed by orotate phosphoribosyltransferase: pyrE (P9989_10075).
6. Orotidine 5'-phosphate => UMP. Orotidine 5'-phosphate <=> UMP + CO2 (R00965, EC 4.1.1.23). Catalysed by orotidine-5'-phosphate decarboxylase: pyrF (P9989_10070).

## NAD biosynthesis, tryptophan => quinolinate => NAD (module M00912, partly present)
1. L-Tryptophan => L-Formylkynurenine. L-Tryptophan + Oxygen <=> L-Formylkynurenine (R00678, EC 1.13.11.11). Catalysed by tryptophan 2,3-dioxygenase: kynA (P9989_19770).
2. L-Formylkynurenine => L-Kynurenine. L-Formylkynurenine + H2O <=> Formate + L-Kynurenine (R01959, EC 3.5.1.9). Catalysed by arylformamidase: kynB (P9989_19630).
3. L-Kynurenine => 3-Hydroxy-L-kynurenine. Reaction R01960. No gene is listed for this step.
4. 3-Hydroxy-L-kynurenine => 3-Hydroxyanthranilate. 3-Hydroxy-L-kynurenine + H2O <=> 3-Hydroxyanthranilate + L-Alanine (R02668, EC 3.7.1.3). Catalysed by kynureninase: kynU (P9989_19625).
5. 3-Hydroxyanthranilate => 2-Amino-3-carboxymuconate semialdehyde. Reaction R02665. No gene is listed for this step.
6. 2-Amino-3-carboxymuconate semialdehyde => Quinolinate. Quinolinate + H2O <=> 2-Amino-3-carboxymuconate semialdehyde (R04293). Non-enzymatic.
7. Quinolinate => Nicotinate D-ribonucleotide. Reaction R03348 (nadC), as in step 3 of module M00115.
8. Nicotinate D-ribonucleotide => Deamino-NAD+. Reaction R03005 (P9989_13045), as in step 4 of module M00115.
9. Deamino-NAD+ => NAD+. Reaction R00189 (nadE), as in step 5 of module M00115.

## Further reactions
* 2-Methoxy-6-all-trans-polyprenyl-1,4-benzoquinol => 5-Methoxy-2-methyl-3-(all-trans-polyprenyl)benzene-1,4-diol. S-Adenosyl-L-methionine + 2-Methoxy-6-all-trans-polyprenyl-1,4-benzoquinol <=> S-Adenosyl-L-homocysteine + 5-Methoxy-2-methyl-3-(all-trans-polyprenyl)benzene-1,4-diol (R09737, EC 2.1.1.201). Catalysed by demethylmenaquinone methyltransferase / 2-methoxy-6-polyprenyl-1,4-benzoquinol methylase: P9989_11865.
* D-Fructose 6-phosphate => D-Mannose 6-phosphate. D-Mannose 6-phosphate <=> D-Fructose 6-phosphate (R00772, EC 5.3.1.8). Catalysed by mannose-6-phosphate isomerase: manA (P9989_16535).
* D-Glucose 1-phosphate => UDP-glucose. UTP + D-Glucose 1-phosphate <=> Diphosphate + UDP-glucose (R00289, EC 2.7.7.9). Catalysed by UTP--glucose-1-phosphate uridylyltransferase: galU (P9989_15725), galU (P9989_18405).
* UDP-glucose => UDP-glucuronate. UDP-glucose + H2O + 2 NAD+ <=> UDP-glucuronate + 2 NADH + 2 H+ (R00286, EC 1.1.1.22). Catalysed by UDPglucose 6-dehydrogenase: P9989_18400.
* 2-Oxo-3-hydroxy-4-phosphobutanoate <=> O-Phospho-4-hydroxy-L-threonine. O-Phospho-4-hydroxy-L-threonine + 2-Oxoglutarate <=> 2-Oxo-3-hydroxy-4-phosphobutanoate + L-Glutamate (R05085, EC 2.6.1.52). Catalysed by phosphoserine aminotransferase: serC (P9989_07865).
* Thiamin monophosphate => Thiamine. Thiamin monophosphate + H2O <=> Thiamine + Orthophosphate (R02135, EC 3.1.3.1). Catalysed by alkaline phosphatase: P9989_17785, P9989_20895.
* Thiamine => Thiamin diphosphate. ATP + Thiamine <=> AMP + Thiamin diphosphate (R00619, EC 2.7.6.2). Catalysed by thiamine pyrophosphokinase: P9989_10180.
* Dethiobiotin => Biotin. Dethiobiotin + Sulfur donor + 2 S-Adenosyl-L-methionine + 2 e- + 2 H+ <=> Biotin + 2 L-Methionine + 2 5'-Deoxyadenosine (R01078, EC 2.8.1.6). Catalysed by biotin synthase: bioB (P9989_01400).
* (2R)-O-Phospho-3-sulfolactate => (2R)-3-Sulfolactate. (2R)-O-Phospho-3-sulfolactate + H2O <=> (2R)-3-Sulfolactate + Orthophosphate (R05789, EC 3.1.3.71). Catalysed by 2-phosphosulfolactate phosphatase: P9989_05225.
* 3-Aminopropanal => beta-Alanine. 3-Aminopropanal + NAD+ + H2O <=> beta-Alanine + NADH + H+ (R00904, EC 1.2.1.3). Catalysed by aldehyde dehydrogenase (NAD+): P9989_04310, P9989_17995, P9989_18985, P9989_20790.
* [Lipoyl-carrier protein E2]-N6-octanoyl-L-lysine => Enzyme N6-(dihydrolipoyl)lysine. [Lipoyl-carrier protein E2]-N6-octanoyl-L-lysine + [Fe-S] cluster scaffold protein carrying a [4Fe-4S]2+ cluster + 2 S-Adenosyl-L-methionine + 2 Reduced [2Fe-2S] ferredoxin + 8 H+ <=> Enzyme N6-(dihydrolipoyl)lysine + [Fe-S] cluster scaffold protein + 2 Hydrogen sulfide + 4 Fe2+ + 2 L-Methionine + 2 5'-Deoxyadenosine + 2 Oxidized [2Fe-2S] ferredoxin (R12423, EC 2.8.1.8). Catalysed by lipoyl synthase: lipA.
* D-Ribose 5-phosphate + D-Glyceraldehyde 3-phosphate + L-Glutamine => Pyridoxal phosphate. D-Ribose 5-phosphate + D-Glyceraldehyde 3-phosphate + L-Glutamine <=> Pyridoxal phosphate + L-Glutamate + 3 H2O + Orthophosphate (R10089, EC 4.3.3.6). Catalysed by pyridoxal 5'-phosphate synthase pdxS subunit: pdxS (P9989_00050); pyridoxal 5'-phosphate synthase pdxT subunit: pdxT (P9989_00055).
* Chorismate => 4-Amino-4-deoxychorismate. Chorismate + L-Glutamine <=> 4-Amino-4-deoxychorismate + L-Glutamate (R01716, EC 2.6.1.85). Catalysed by para-aminobenzoate synthetase / 4-amino-4-deoxychorismate lyase: pabB (P9989_20060).
* 4-Amino-4-deoxychorismate => 4-Aminobenzoate. 4-Amino-4-deoxychorismate <=> 4-Aminobenzoate + Pyruvate (R05553, EC 4.1.3.38). Catalysed by para-aminobenzoate synthetase / 4-amino-4-deoxychorismate lyase: pabB.
* Phylloquinone => Phylloquinol. Phylloquinone + NADH + H+ <=> Phylloquinol + NAD+ (R03816, EC 1.6.5.2). Catalysed by NAD(P)H dehydrogenase (quinone): wrbA (P9989_02795), wrbA (P9989_11390).
* Heme => Heme O. Heme + H2O + trans,trans-Farnesyl diphosphate <=> Heme O + Diphosphate (R07411, EC 2.5.1.141). Catalysed by heme o synthase: cyoE (P9989_01265), cyoE (P9989_09725).
* Heme O => Heme A. Heme O + H2O + 2 Acceptor <=> Heme A + 2 Reduced acceptor (R07412, EC 1.17.99.9). Catalysed by heme a synthase: P9989_15450.
* GTP => 7,8-Dihydroneopterin 3'-triphosphate. GTP + H2O <=> 7,8-Dihydroneopterin 3'-triphosphate + Formate (R00424, EC 3.5.4.16). Catalysed by GTP cyclohydrolase IB: folE2.
* 7,8-Dihydroneopterin 3'-triphosphate => 6-Pyruvoyltetrahydropterin. 7,8-Dihydroneopterin 3'-triphosphate <=> 6-Pyruvoyltetrahydropterin + Triphosphate (R04286, EC 4.2.3.12). Catalysed by 6-pyruvoyltetrahydropterin/6-carboxytetrahydropterin synthase: queD (P9989_05705).
* 4-Methyl-5-(2-phosphooxyethyl)thiazole + 4-Amino-5-hydroxymethyl-2-methylpyrimidine diphosphate => Thiamin monophosphate. 4-Amino-5-hydroxymethyl-2-methylpyrimidine diphosphate + 4-Methyl-5-(2-phosphooxyethyl)thiazole <=> Diphosphate + Thiamin monophosphate (R03223, EC 2.5.1.3). Catalysed by thiamine-phosphate pyrophosphorylase: thiE.
* Menaquinone => Menaquinol. Menaquinone + H+ + NADH <=> Menaquinol + NAD+ (R02964, EC 1.6.5.2). Catalysed by NAD(P)H dehydrogenase (quinone): wrbA.
* NAD+ => NADP+. ATP + NAD+ <=> ADP + NADP+ (R00104, EC 2.7.1.23). Catalysed by NAD+ kinase: P9989_07405, P9989_14040.
* Dihydrofolate <=> Folate. Dihydrofolate + NAD+ <=> Folate + NADH + H+ (R02235, EC 1.5.1.3). Catalysed by dihydrofolate reductase: P9989_11550.
* Folate => Tetrahydrofolate. Tetrahydrofolate + 2 NAD+ <=> Folate + 2 NADH + 2 H+ (R00937, EC 1.5.1.3). Catalysed by dihydrofolate reductase: P9989_11550.
* Tetrahydrofolate <=> THF-L-glutamate. ATP + Tetrahydrofolate + L-Glutamate <=> ADP + Orthophosphate + THF-L-glutamate (R00942, EC 6.3.2.17). Catalysed by dihydrofolate synthase / folylpolyglutamate synthase: P9989_13450.
* Folate => Tetrahydrofolate. Tetrahydrofolate + 2 NADP+ <=> Folate + 2 NADPH + 2 H+ (R00940, EC 1.5.1.3). Catalysed by dihydrofolate reductase: P9989_11550.
* Dihydrofolate <=> Folate. Dihydrofolate + NADP+ <=> Folate + NADPH + H+ (R02236, EC 1.5.1.3). Catalysed by dihydrofolate reductase: P9989_11550.
* Thiamine => 5-(2-Hydroxyethyl)-4-methylthiazole + 4-Amino-5-hydroxymethyl-2-methylpyrimidine. Thiamine + H2O <=> 4-Amino-5-hydroxymethyl-2-methylpyrimidine + 5-(2-Hydroxyethyl)-4-methylthiazole + H+ (R02133, EC 3.5.99.2). Catalysed by thiaminase (transcriptional activator TenA): tenA (P9989_20515).
* 4-Amino-5-hydroxymethyl-2-methylpyrimidine => 4-Amino-2-methyl-5-(phosphooxymethyl)pyrimidine. ATP + 4-Amino-5-hydroxymethyl-2-methylpyrimidine <=> ADP + 4-Amino-2-methyl-5-(phosphooxymethyl)pyrimidine (R03471, EC 2.7.1.49). Catalysed by hydroxymethylpyrimidine/phosphomethylpyrimidine kinase: thiD.
* 5-(2-Hydroxyethyl)-4-methylthiazole => 4-Methyl-5-(2-phosphooxyethyl)thiazole. ATP + 5-(2-Hydroxyethyl)-4-methylthiazole <=> ADP + 4-Methyl-5-(2-phosphooxyethyl)thiazole (R04448, EC 2.7.1.50). Catalysed by hydroxyethylthiazole kinase: thiM (P9989_20505).
* Enzyme N6-(dihydrolipoyl)lysine <=> Enzyme N6-(lipoyl)lysine. Enzyme N6-(dihydrolipoyl)lysine + NAD+ <=> Enzyme N6-(lipoyl)lysine + NADH + H+ (R07618, EC 1.8.1.4). Catalysed by dihydrolipoyl dehydrogenase: P9989_03250, lpdA (P9989_09620), lpdA (P9989_12360).
* Pyridoxal <=> Pyridoxal phosphate. ATP + Pyridoxal <=> ADP + Pyridoxal phosphate (R00174, EC 2.7.1.35). Catalysed by pyridoxine kinase: thiD (P9989_19985).
* L-Methionine => S-Adenosyl-L-methionine. Orthophosphate + Diphosphate + S-Adenosyl-L-methionine <=> ATP + L-Methionine + H2O (R00177, EC 2.5.1.6). Catalysed by S-adenosylmethionine synthetase: metK (P9989_14340).
* Nicotinate => Nicotinate D-ribonucleotide. Nicotinate D-ribonucleotide + Diphosphate + ADP + Orthophosphate <=> Nicotinate + 5-Phospho-alpha-D-ribose 1-diphosphate + ATP + H2O + H+ (R01724, EC 6.3.4.21). Catalysed by nicotinate phosphoribosyltransferase: P9989_14155.
* Cob(I)alamin => Cobamide coenzyme. ATP + Cob(I)alamin <=> Triphosphate + Cobamide coenzyme (R01492, EC 2.5.1.17). Catalysed by cob(I)alamin adenosyltransferase: P9989_05970, P9989_20730.
* Pyridoxine <=> Pyridoxine phosphate. ATP + Pyridoxine <=> ADP + Pyridoxine phosphate (R01909, EC 2.7.1.35). Catalysed by pyridoxine kinase: thiD.
* L-Cysteine => [Enzyme]-S-sulfanylcysteine. [Enzyme]-cysteine + L-Cysteine <=> [Enzyme]-S-sulfanylcysteine + L-Alanine (R07460, EC 2.8.1.7). Catalysed by cysteine desulfurase: P9989_13195, P9989_14055, P9989_16150.
* Octanoic acid => [Lipoyl-carrier protein E2]-N6-octanoyl-L-lysine. ATP + Octanoic acid + Lipoyl-carrier protein E2 <=> [Lipoyl-carrier protein E2]-N6-octanoyl-L-lysine + AMP + Diphosphate (R12429, EC 6.3.1.20). Catalysed by lipoate---protein ligase: P9989_06975.
* 7,8-Dihydrobiopterin => Tetrahydrobiopterin. Tetrahydrobiopterin + NADP+ <=> 7,8-Dihydrobiopterin + NADPH + H+ (R11765, EC 1.5.1.3). Catalysed by dihydrofolate reductase: P9989_11550.
* THF-polyglutamate <=> THF-polyglutamate. ATP + THF-polyglutamate(n) + L-Glutamate <=> ADP + Orthophosphate + THF-polyglutamate(n+1) (R04241, EC 6.3.2.17). Catalysed by dihydrofolate synthase / folylpolyglutamate synthase: P9989_13450.

## Modules complete in this genome
* Riboflavin biosynthesis, plants and bacteria, GTP => riboflavin/FMN/FAD (M00125)
* Tetrahydrofolate biosynthesis, GTP => THF (M00126)
* Adenine ribonucleotide biosynthesis, IMP => ADP,ATP (M00049)
* Pyrimidine ribonucleotide biosynthesis, UMP => UDP/UTP,CDP/CTP (M00052)
* C1-unit interconversion, prokaryotes (M00140)
* NAD biosynthesis, aspartate => quinolinate => NAD (M00115)
* Menaquinone biosynthesis, chorismate (+ polyprenyl-PP) => menaquinol (M00116)
* Pantothenate biosynthesis, valine/L-aspartate => pantothenate (M00119)
* Coenzyme A biosynthesis, pantothenate => CoA (M00120)
* Siroheme biosynthesis, glutamyl-tRNA => siroheme (M00846)
* Lipoic acid biosynthesis, animals and bacteria, octanoyl-ACP => dihydrolipoyl-H => dihydrolipoyl-E2 (M00883)
* Molybdenum cofactor biosynthesis, GTP => molybdenum cofactor (M00880)
* Heme biosynthesis, bacteria, glutamyl-tRNA => coproporphyrin III => heme (M00926)
* Pyridoxal phosphate biosynthesis, R5P + glyceraldehyde-3P + glutamine => pyridoxal-P (M00916)
